One subsystem of bin_169 (David-Lee86/min-com-choc), a genome-scale metabolic model of an organism or community that the file does not name: 4 reactions and 7 genes.

1. IMP:NAD+ oxidoreductase
   IMP + H2O + NAD+ <-> XMP + NADH + H+  (cytosol)
   Genes: (bin_169_contig57_144689_146155_+) or (bin_169_contig26_4967_6007_+)

2. Xanthosine-5'-phosphate:L-glutamine amido-ligase (AMP-forming)
   XMP + H2O + L-glutamine + ATP -> 2 H+ + L-glutamate + GMP + diphosphate + AMP  (cytosol)
   Genes: (bin_169_contig59_81609_82328_+) or (bin_169_contig57_146228_147808_+) or (bin_169_contig56_19272_20006_+)

3. ATP:(d)GMP phosphotransferase
   ATP + GMP <-> ADP + GDP  (cytosol)
   Genes: bin_169_contig6_31813_32436_-

4. ATP:nucleoside-diphosphate phosphatransferase
   ATP + GDP -> ADP + GTP  (cytosol)
   Genes: bin_169_contig57_128863_129294_+

Genes: bin_169_contig59_81609_82328_+, bin_169_contig57_146228_147808_+, bin_169_contig56_19272_20006_+, bin_169_contig57_144689_146155_+, bin_169_contig26_4967_6007_+, bin_169_contig57_128863_129294_+, bin_169_contig6_31813_32436_-

Subsystem: guanosine ribonucleotides de novo biosynthesis